Nicotinate and nicotinamide metabolism in Halogeometricum borinquense (strain ATCC 700274 / DSM 11551 / JCM 10706 / PR3)
Subsystem of Path2Models BMID000000141897, a genome-scale metabolic model of Halogeometricum borinquense (strain ATCC 700274 / DSM 11551 / JCM 10706 / PR3). It holds 17 reactions and 24 genes.
The model assigns no subsystems; reactions are grouped by the KEGG pathway of their KEGG reaction, so a group may be only a fragment of its pathway. Arrows are two-way because the pipeline did not curate directions.

- fumarate(2-) <-> maleate(2-) in the intracellular. Maleate cis-trans-isomerase (EC 5.2.1.1), encoded by HBOR_RS15610 [Hbor_32410] or MetaCyc_GCNS_3240_MONOMER.
- H(+) + hydrogen peroxide + Iminoaspartate <-> dioxygen + L-aspartate(1-) in the intracellular. L-aspartate:oxygen oxidoreductase (EC 1.4.3.16), encoded by HBOR_RS04840 [Hbor_10040] or MetaCyc_GCNS_1003_MONOMER.
- H(+) + H(+) + Iminoaspartate + NADPH <-> L-aspartate(1-) + NADP(+) in the intracellular. L-aspartate:NADP+ oxidoreductase (deaminating) (EC 1.4.1.21), encoded by HBOR_RS04840 [Hbor_10040].
- H(+) + H(+) + NADH(2-) + Iminoaspartate <-> L-aspartate(1-) + NAD(+) in the intracellular. L-aspartate:NAD+ oxidoreductase (deaminating) (EC 1.4.1.21), encoded by HBOR_RS04840 [Hbor_10040].
- H(+) + diphosphate(3-) + AMP + NAD(+) <-> NH4(+) + ATP + deamido-NAD(2-) in the intracellular. deamido-NAD+:ammonia ligase (AMP-forming) (EC 6.3.1.5, 6.3.5.1), encoded by HBOR_RS02340 [Hbor_04860] or MetaCyc_GCNS_486_MONOMER.
- H(+) + nicotinate beta-D-ribonucleotide + ATP <-> diphosphate(3-) + deamido-NAD(2-) in the intracellular. ATP:nicotinamide-nucleotide adenylyltransferase (EC 2.7.7.1, 2.7.7.18), encoded by HBOR_RS11760 [Hbor_24340].
- H2O + ATP + deamido-NAD(2-) + L-glutamine zwitterion <-> H(+) + diphosphate(3-) + AMP + NAD(+) + L-glutamate in the intracellular. Deamido-NAD+:L-glutamine amido-ligase (AMP-forming) (EC 6.3.1.5, 6.3.5.1), encoded by HBOR_RS02340 [Hbor_04860].
- H(+) + ATP + beta-nicotinamide D-ribonucleotide <-> diphosphate(3-) + NAD(+) in the intracellular. ATP:nicotinamide-nucleotide adenylyltransferase (EC 2.7.7.1, 2.7.7.18), encoded by HBOR_RS11760 [Hbor_24340] or MetaCyc_GCNS_2433_MONOMER.
- H(+) + NADP(+) + ADP <-> ATP + NAD(+) in the intracellular. ATP:NAD+ 2'-phosphotransferase (EC 2.7.1.23), encoded by HBOR_RS03815 [Hbor_07910] or HBOR_RS11500 [Hbor_23810].
- NADPH + NAD(+) <-> NADH(2-) + NADP(+) in the intracellular. NADPH:NAD+ oxidoreductase (EC 1.6.1.1, 1.6.1.2), encoded by HBOR_RS03815 [Hbor_07910] or HBOR_RS11500 [Hbor_23810].
- 2 H(+) + 5-phosphoribosyl diphosphate + quinolinate(2-) <-> diphosphate(3-) + CO(2) + nicotinate beta-D-ribonucleotide in the intracellular. Nicotinate-nucleotide:pyrophosphate phosphoribosyltransferase (carboxylating) (EC 2.4.2.19), encoded by nadC [Hbor_10050] or MetaCyc_GCNS_1004_MONOMER.
- nicotinate beta-D-ribonucleotide + H2O <-> beta-D-ribosylnicotinate + phosphate in the intracellular. Nicotinate D-ribonucleotide phosphohydrolase (EC 3.1.3.5), encoded by surE [Hbor_00500] or surE [Hbor_19110].
- H(+) + nicotinate + 5-phosphoribosyl diphosphate <-> diphosphate(3-) + nicotinate beta-D-ribonucleotide in the intracellular. Nicotinate D-ribonucleotide:diphosphate phosphoribosyltransferase (EC 2.4.2.11), encoded by HBOR_RS01950 [Hbor_04040] or HBOR_RS17930 [Hbor_39320] or MetaCyc_GCNS_3727_MONOMER or MetaCyc_GCNS_404_MONOMER.
- H2O + nicotinamide <-> NH4(+) + nicotinate in the intracellular. Nicotinamide amidohydrolase (EC 3.5.1.19), encoded by MetaCyc_GCNS_3694_MONOMER or MetaCyc_GCNS_2262_MONOMER.
- Iminoaspartate + glycerone phosphate <-> 2 H2O + quinolinate(2-) + phosphate in the intracellular. glycerone phosphate:iminosuccinate alkyltransferase (cyclizing) (EC 2.5.1.72), encoded by nadA [Hbor_10030] or MetaCyc_GCNS_1002_MONOMER.
- H2O + beta-nicotinamide D-ribonucleotide <-> beta-nicotinamide D-riboside + phosphate in the intracellular. Nicotinamide ribonucleotide phosphohydrolase (EC 3.1.3.5), encoded by surE [Hbor_00500] or surE [Hbor_19110] or MetaCyc_GCNS_1139_MONOMER or MetaCyc_GCNS_1910_MONOMER.
- H(+) + nicotinamide + beta-D-ribose <-> beta-nicotinamide D-riboside + H2O in the intracellular. N-ribosylnicotinamide ribohydrolase (EC 3.2.2.1, 3.2.2.3), encoded by HBOR_RS16615 [Hbor_34570].

Genes: HBOR_RS15610, MetaCyc_GCNS_3240_MONOMER, HBOR_RS04840, MetaCyc_GCNS_1003_MONOMER, nadA, MetaCyc_GCNS_1002_MONOMER, nadC, MetaCyc_GCNS_1004_MONOMER, surE, HBOR_RS11760, HBOR_RS02340, MetaCyc_GCNS_486_MONOMER, HBOR_RS01950, HBOR_RS17930, MetaCyc_GCNS_3727_MONOMER, MetaCyc_GCNS_404_MONOMER, MetaCyc_GCNS_2433_MONOMER, MetaCyc_GCNS_1139_MONOMER, MetaCyc_GCNS_1910_MONOMER, HBOR_RS16615, HBOR_RS03815, HBOR_RS11500, MetaCyc_GCNS_3694_MONOMER, MetaCyc_GCNS_2262_MONOMER